Lactobacillus plantarum strain MHO2.5 (Tjmoutinho/Lactobacillus): Sphingolipid metabolism
Organism: Lactiplantibacillus plantarum
5 reactions and 4 genes.
The model file names no subsystems; reactions are grouped by the subsystem or pathway that their identifiers have in BiGG, VMH, KEGG or MetaCyc, so a group may be only a fragment of its pathway.

reaction | equation | compartment | EC | gene rule | PMID
beta-D-Galactosyl-1,4-beta-D-glucosylceramide galactohydrolase | H2O + LacCer <=> Galactose + Glucocerebroside | cytosol | 3.2.1.23 | 1590_._337_._peg_._1275 | -
beta-D-Galactosyl-1,4-beta-D-glucosylceramide galactohydrolase | H2O + LacCer <=> beta D-Galactose + Glucocerebroside | cytosol | 3.2.1.23 | 1590_._337_._peg_._1275 | -
Sphingomyelin cholinephosphohydrolase | H2O + Sphingomyelin <=> H+ + Ceramide + Phosphocholine | cytosol | 3.1.4.12 | 1590_._337_._peg_._1208 | -
Acylneuraminyl hydrolase | Neu5Ac + Cerebroside <=> H2O + GM4 | cytosol | 3.2.1.18 | 1590_._337_._peg_._1413 | -
CDPcholine:sphingosine cholinephosphotransferase | CDPcholine + Sphingoid <=> CMP + H+ + Sphingosyl-phosphocholine | cytosol | 2.7.8.10 | 1590_._337_._peg_._246 | -

Genes: 1590_._337_._peg_._1275, 1590_._337_._peg_._1208, 1590_._337_._peg_._1413, 1590_._337_._peg_._246